Model Exported from COBRA Toolbox (emilpaulitz/PCM): Plastoquinone biosynthesis
Organism: Arabidopsis thaliana
5 reactions and 10 genes.

reaction | equation | compartment | EC | gene rule | PMID
R00734: L-tyrosine:2-oxoglutarate aminotransferase | alpha-Ketoglutarate, 2-Oxoglutarate + H+, proton + L-Tyrosine <-> Glutamate + 3-(4-Hydroxyphenyl)pyruvate | chloroplast | 2.6.1.1, 2.6.1.9 | ASP5 [AT4G31990] or ASP3 [AT5G11520] or HISN6B [AT1G71920] or HPA1 [AT5G10330] or AAT [AT2G22250] | -
R02521: 4-hydroxyphenylpyruvate:oxygen oxidoreductase (hydroxylating,decarboxylating); 1.13.11.27 | O2, oxygen + 3-(4-Hydroxyphenyl)pyruvate -> CO2, carbon dioxide + Homogentisate | chloroplast | 1.13.11.27 | PDS1 [AT1G06570] | -
R08782: all-trans-nonaprenyl-diphosphate:homogentisate nonaprenyltransferase (decarboxylating); 2.5.1.117 | all-trans-Nonaprenyl diphosphate + Homogentisate <-> CO2, carbon dioxide + Diphosphate, Pyrophosphate + 3 H+, proton + 2-Methyl-6-solanyl-1,4-benzoquinol | chloroplast | 2.5.1.117 | HST [AT3G11945] | -
R09251: geranylgeranyl-diphosphate:isopentenyl-diphosphate transtransferase (adding 5 isopentenyl units; 2.5.1.85 | 3 H+, proton + 5 [PR0101] Isopentenyl_diphosphate + Geranylgeranyl_diphosphate -> 5 Diphosphate, Pyrophosphate + all-trans-Nonaprenyl diphosphate | chloroplast | 2.5.1.85 | SPS2 [AT1G17050] or SPS1 [AT1G78510] | -
R10709: S-adenosyl-L-methionine:2-methyl-6-solanyl-1,4-benzoquinol C3-methyltransferase | S-Adenosylmethionine + 2-Methyl-6-solanyl-1,4-benzoquinol -> Adenosylhomocysteine + H+, proton + Plastoquinol-9 | chloroplast | 2.1.1.295 | APG1 [AT3G63410] | -